Pantothenate and CoA biosynthesis in Lactobacillus crispatus
Subsystem of Lactobacillus crispatus SJ-3C-US (Tjmoutinho/Lactobacillus), a genome-scale metabolic model of Lactobacillus crispatus. It holds 9 reactions and 6 genes.
The model file names no subsystems; reactions are grouped by the subsystem or pathway that their identifiers have in BiGG, VMH, KEGG or MetaCyc, so a group may be only a fragment of its pathway.

1. ATP:pantothenate 4'-phosphotransferase (rxn12510_c), EC 2.7.1.33
   ATP + PAN <-> ADP + H+ + 4-phosphopantothenate  (cytosol)
   Genes: (575598_._3_._peg_._230 or 575598_._3_._peg_._968) or (575598_._3_._peg_._230 or 575598_._3_._peg_._968)

2. (R)-4'-Phosphopantothenate:L-cysteine ligase (rxn09177_c), EC 6.3.2.5
   CTP + L-Cysteine + 4-phosphopantothenate -> PPi + CMP + 2 H+ + (R)-4'-Phosphopantothenoyl-L-cysteine  (cytosol)
   Genes: 575598_._3_._peg_._1194

3. ATP:pantothenate 4'-phosphotransferase (rxn03047_c), EC 2.7.1.33
   ATP + N-Pantothenoylcysteine <-> ADP + H+ + (R)-4'-Phosphopantothenoyl-L-cysteine  (cytosol)
   Genes: 575598_._3_._peg_._230 or 575598_._3_._peg_._968

4. N-[(R)-4'-Phosphopantothenoyl]-L-cysteine carboxy-lyase (rxn02341_c), EC 4.1.1.36
   H+ + (R)-4'-Phosphopantothenoyl-L-cysteine -> CO2 + Phosphopantetheine  (cytosol)
   Genes: 575598_._3_._peg_._1194 and 575598_._3_._peg_._1194

5. ATP:pantetheine-4'-phosphate adenylyltransferase (rxn02175_c), EC 2.7.7.3
   ATP + Phosphopantetheine <-> PPi + Dephospho-CoA  (cytosol)
   Genes: 575598_._3_._peg_._232 or 575598_._3_._peg_._670

6. ATP:dephospho-CoA 3'-phosphotransferase (rxn00100_c), EC 2.7.1.24
   ATP + Dephospho-CoA -> ADP + CoA + H+  (cytosol)
   Genes: 575598_._3_._peg_._335

7. ATP:pantothenate 4'-phosphotransferase (rxn02128_c), EC 2.7.1.33, 2.7.1.34
   ATP + Pantetheine <-> ADP + H+ + Phosphopantetheine  (cytosol)
   Genes: 575598_._3_._peg_._230 or 575598_._3_._peg_._968

8. (R)-4'-Phosphopantothenate:L-cysteine ligase (rxn12512_c), EC 6.3.2.5, 6.3.2.51
   ATP + L-Cysteine + 4-phosphopantothenate -> PPi + AMP + 2 H+ + (R)-4'-Phosphopantothenoyl-L-cysteine  (cytosol)
   Genes: 575598_._3_._peg_._1194

9. CoA:apo-[acyl-carrier-protein] pantetheinephosphotransferase (rxn06023_c), EC 2.7.8.-, 2.7.8.7
   CoA + apo-ACP -> Adenosine 3-5-bisphosphate + ACP  (cytosol)